De Novo Triacylglycerol Biosynthesis TG(a-25:0/i-16:0/i-13:0) (PW148808)

Organism: Mus musculus
Category: Metabolic
Propagated by homology from PW040296

Summary
A triglyceride (TG, triacylglycerol, TAG, or triacylglyceride) is an ester derived from glycerol and three fatty acids. Triglycerides are the main constituents of body fat in humans and other animals, as well as vegetable fat. They are also present in the blood to enable the bidirectional transference of adipose fat and blood glucose from the liver, and are a major component of human skin oils. (Wikipedia) De novo biosynthesis of triglycerides is also known as the phosphatidic acid pathway, and it is mainly associated with the liver and adipose tissue. All membrane-localized enzymes are coloured dark green in the image. First, dihydroxyacetone phosphate (or glycerone phosphate) from glycolysis is used by the cytosolic enzyme glycerol-3-phosphate dehydrogenase [NAD(+)] to synthesize sn-glycerol 3-phosphate. Second, the mitochondrial outer membrane enzyme glycerol-3-phosphate acyltransferase esterifies an acyl-group to the sn-1 position of sn-glycerol 3-phosphate to form 1-acyl-sn-glycerol 3-phosphate (lysophosphatidic acid or LPA). The next three steps are localized to the endoplasmic reticulum membrane. The enzyme 1-acyl-sn-glycerol-3-phosphate acyltransferase converts LPA into phosphatidic acid (1,2-diacyl-sn-glycerol 3-phosphate) by esterifying an acyl-group to the sn-2 position of the glycerol backbone. Next, magnesium-dependent phosphatidate phosphatase catalyzes the conversion of phosphatidic acid into diacylglycerol. Last, the enzyme diacylglycerol O-acyltransferase synthesizes triacylglycerol from diacylglycerol and a fatty acyl-CoA.

Proteins
Glycerol-3-phosphate dehydrogenase [NAD(+)], cytoplasmic (Gpd1, P13707)

Metabolites
Anteisopentacosanoyl-CoA; Coenzyme A; DG(a-25:0/i-16:0/0:0); Dihydroxyacetone phosphate; Glycerol 3-phosphate; Hydrogen Ion; Isohexadecanoyl-CoA; Isotridecanoyl-CoA; LysoPA(a-25:0/0:0); NAD; NADH; PA(a-25:0/i-16:0); Phosphate; TG(a-25:0/i-16:0/i-13:0); Water

Reactions among these elements
1. Dihydroxyacetone phosphate + NADH => Glycerol 3-phosphate + NAD; catalyst: Glycerol-3-phosphate dehydrogenase [NAD(+)], cytoplasmic (Gpd1)
2. Anteisopentacosanoyl-CoA + Glycerol 3-phosphate => Coenzyme A + LysoPA(a-25:0/0:0); catalyst: Glycerol-3-phosphate acyltransferase (Gpam)
3. LysoPA(a-25:0/0:0) + Isohexadecanoyl-CoA => Coenzyme A + PA(a-25:0/i-16:0); catalyst: 1-Acyl-sn-glycerol-3-phosphate acyltransferase (Agpat2)
4. PA(a-25:0/i-16:0) + Water => DG(a-25:0/i-16:0/0:0) + Phosphate; catalyst: Phosphatidate phosphatase (Lpin1)
5. DG(a-25:0/i-16:0/0:0) + Isotridecanoyl-CoA => TG(a-25:0/i-16:0/i-13:0) + Coenzyme A; catalyst: Diacylglycerol O-acyltransferase